Biosynthesis of nucleotide sugars - Aeromonas sp. CA23
KEGG pathway aero01250
Organism: Aeromonas sp. CA23 (Prokaryotes > Bacteria > other Gammaproteobacteria > Aeromonas)
Genes are placed on KEGG's reference pathway by orthology. The organism may not use every step.
Only part of this genome's gene assignments is listed here.
Class: Pathway map

[UDP-MurNAc biosynthesis, Fru-6P => UDP-MurNAc (module M00995, complete in this genome)]
(1) D-Fructose 6-phosphate => D-Glucosamine 6-phosphate. L-Glutamine + D-Fructose 6-phosphate <=> L-Glutamate + D-Glucosamine 6-phosphate (R00768, EC 2.6.1.16). Catalysed by glutamine---fructose-6-phosphate transaminase (isomerizing): glmS (CK910_04850).
(2) D-Glucosamine 6-phosphate => alpha-D-Glucosamine 1-phosphate. Reaction R02060.
(3) alpha-D-Glucosamine 1-phosphate => N-Acetyl-alpha-D-glucosamine 1-phosphate. Acetyl-CoA + alpha-D-Glucosamine 1-phosphate <=> CoA + N-Acetyl-alpha-D-glucosamine 1-phosphate (R05332, EC 2.3.1.157). Catalysed by bifunctional UDP-N-acetylglucosamine pyrophosphorylase / glucosamine-1-phosphate N-acetyltransferase: glmU (CK910_04820).
(4) N-Acetyl-alpha-D-glucosamine 1-phosphate => UDP-N-acetyl-alpha-D-glucosamine. UTP + N-Acetyl-alpha-D-glucosamine 1-phosphate <=> Diphosphate + UDP-N-acetyl-alpha-D-glucosamine (R00416, EC 2.7.7.23). Catalysed by bifunctional UDP-N-acetylglucosamine pyrophosphorylase / glucosamine-1-phosphate N-acetyltransferase: glmU.
(5) UDP-N-acetyl-alpha-D-glucosamine => UDP-N-acetyl-3-(1-carboxyvinyl)-D-glucosamine. Phosphoenolpyruvate + UDP-N-acetyl-alpha-D-glucosamine <=> UDP-N-acetyl-3-(1-carboxyvinyl)-D-glucosamine + Orthophosphate (R00660, EC 2.5.1.7). Catalysed by UDP-N-acetylglucosamine 1-carboxyvinyltransferase: murA (CK910_07025).
(6) UDP-N-acetyl-3-(1-carboxyvinyl)-D-glucosamine => UDP-N-acetylmuramate. Reaction R03191 or R03192.

[dTDP-L-Rha biosynthesis, Glc-1P => dTDP-L-Rha (module M00793, complete in this genome)]
(1) D-Glucose 1-phosphate => dTDP-glucose. dTTP + D-Glucose 1-phosphate <=> Diphosphate + dTDP-glucose (R02328, EC 2.7.7.24). Catalysed by glucose-1-phosphate thymidylyltransferase: CK910_12495.
(2) dTDP-glucose => dTDP-4-oxo-6-deoxy-D-glucose. dTDP-glucose <=> dTDP-4-oxo-6-deoxy-D-glucose + H2O (R06513, EC 4.2.1.46). Catalysed by dTDP-glucose 4,6-dehydratase: rfbB (CK910_12485).
(3) dTDP-4-oxo-6-deoxy-D-glucose <=> dTDP-4-dehydro-beta-L-rhamnose (R06514, EC 5.1.3.13). Catalysed by dTDP-4-dehydrorhamnose 3,5-epimerase: rfbC (CK910_12500).
(4) dTDP-4-dehydro-beta-L-rhamnose => dTDP-L-rhamnose. Reaction R02777.

[Further reactions]
  UDP-N-acetyl-alpha-D-glucosamine => UDP-2-acetamido-2,6-dideoxy-beta-L-arabino-hexos-4-ulose. UDP-N-acetyl-alpha-D-glucosamine <=> UDP-2-acetamido-2,6-dideoxy-beta-L-arabino-hexos-4-ulose + H2O (R09697, EC 4.2.1.115). Catalysed by UDP-N-acetylglucosamine 4,6-dehydratase: pseB (CK910_05805).
  Sedoheptulose 7-phosphate <=> D-glycero-beta-D-manno-Heptose 7-phosphate (R05645, EC 5.3.1.28). Catalysed by D-sedoheptulose 7-phosphate isomerase: gmhA (CK910_20105).
  ADP-D-glycero-beta-D-manno-heptose <=> ADP-L-glycero-beta-D-manno-heptose (R05176, EC 5.1.3.20). Catalysed by ADP-L-glycero-D-manno-heptose 6-epimerase: CK910_05340.
  D-Fructose 6-phosphate <=> D-Mannose 6-phosphate. D-Mannose 6-phosphate <=> D-Fructose 6-phosphate (R00772, EC 5.3.1.8). Catalysed by mannose-6-phosphate isomerase: manA (CK910_20870).
  D-Arabinose 5-phosphate => 3-Deoxy-D-manno-octulosonate 8-phosphate. 3-Deoxy-D-manno-octulosonate 8-phosphate + Orthophosphate <=> Phosphoenolpyruvate + D-Arabinose 5-phosphate + H2O (R03254, EC 2.5.1.55). Catalysed by 2-dehydro-3-deoxyphosphooctonate aldolase (KDO 8-P synthase): CK910_11325.
  Sedoheptulose 7-phosphate <=> D-glycero-alpha-D-manno-Heptose 7-phosphate (R09769, EC 5.3.1.28). Catalysed by D-sedoheptulose 7-phosphate isomerase: gmhA.
  D-Glucose 1-phosphate => UDP-glucose. UTP + D-Glucose 1-phosphate <=> Diphosphate + UDP-glucose (R00289, EC 2.7.7.9). Catalysed by UTP--glucose-1-phosphate uridylyltransferase: galU (CK910_09540).
  UDP-glucuronate <=> UDP-D-galacturonate (R01385, EC 5.1.3.6). Catalysed by UDP-glucuronate 4-epimerase: CK910_00160.
  UDP-glucose <=> UDP-alpha-D-galactose (R00291, EC 5.1.3.2). Catalysed by UDP-glucose 4-epimerase: galE (CK910_06045), galE (CK910_23100).
  D-Glucose 1-phosphate => ADP-glucose. ATP + D-Glucose 1-phosphate <=> Diphosphate + ADP-glucose (R00948, EC 2.7.7.27). Catalysed by glucose-1-phosphate adenylyltransferase: glgC (CK910_07750), glgC (CK910_13520).
  D-Fructose => D-Fructose 6-phosphate. ATP + D-Fructose <=> ADP + D-Fructose 6-phosphate (R00760, EC 2.7.1.4). Catalysed by fructokinase: CK910_12155.

[Modules complete in this genome]
  CMP-KDO biosynthesis, ribulose-5P => CMP-KDO (M00063)
  ADP-LDmanHep biosynthesis, sedoheptulose-7P => ADP-LDmanHep (M00064)
  UDP-Glc biosynthesis, Glc => UDP-Glc (M00549)
  dTDP-L-Rha biosynthesis, Glc-1P => dTDP-L-Rha (M00793)
  UDP-GlcNAc biosynthesis, prokaryotes, Fru-6P => UDP-GlcNAc (M00909)
  UDP-MurNAc biosynthesis, Fru-6P => UDP-MurNAc (M00995)
  UDP-GlcA/GalA biosynthesis, UDP-Glc => UDP-GlcA => UDP-GalA (M00999)
  UDP-Galf biosynthesis, UDP-Glc => UDP-Galf (M01004)
